benzoyl-CoA biosynthesis in an organism or community that the file does not name
Subsystem of C_acetobutylicum (DriesClose/Validation-PaRMMoSaHN), a genome-scale metabolic model of an organism or community that the file does not name. It holds 60 reactions and 5 genes.

1. Succinyl-CoA:acetyl-CoA C-acyltransferase, EC 2.3.1.9, 2.3.1.16
   CoA + 3-Oxoadipyl-CoA -> Acetyl-CoA + Succinyl-CoA  (cytosol)
   Genes: BCPNCO_14705 or BCPNCO_19510

2. acetyl-CoA:propanoyl-CoA 2-C-acetyltransferase, EC 2.3.1.9, 2.3.1.16
   Acetyl-CoA + Propionyl-CoA <-> CoA + 2-Methylacetoacetyl-CoA  (cytosol)
   Genes: BCPNCO_14705 or BCPNCO_19510

3. butanoyl-CoA:acetyl-CoA C-butanoyltransferase, EC 2.3.1.9, 2.3.1.16
   Acetyl-CoA + Butyryl-CoA <-> CoA + 3-Oxohexanoyl-CoA  (cytosol)
   Genes: BCPNCO_14705 or BCPNCO_19510

4. (S)-Hydroxyhexanoyl-CoA:NAD+ oxidoreductase, EC 1.1.1.35
   NAD + (S)-Hydroxyhexanoyl-CoA <-> H+ + NADH + 3-Oxohexanoyl-CoA  (cytosol)
   Genes: BCPNCO_13885

5. Octanoyl-CoA:acetyl-CoA C-acyltransferase, EC 2.3.1.9, 2.3.1.16
   Acetyl-CoA + Octanoyl-CoA <-> CoA + 3-Oxodecanoyl-CoA  (cytosol)
   Genes: BCPNCO_14705 or BCPNCO_19510

6. (S)-Hydroxydecanoyl-CoA:NAD+ oxidoreductase, EC 1.1.1.35
   NAD + (S)-Hydroxydecanoyl-CoA <-> H+ + NADH + 3-Oxodecanoyl-CoA  (cytosol)
   Genes: BCPNCO_13885

7. myristoyl-CoA:acetylCoA C-myristoyltransferase, EC 2.3.1.9, 2.3.1.16
   Acetyl-CoA + Myristoyl-CoA <-> CoA + 3-Oxopalmitoyl-CoA  (cytosol)
   Genes: BCPNCO_14705 or BCPNCO_19510

8. (S)-3-Hydroxyhexadecanoyl-CoA:NAD+ oxidoreductase, EC 1.1.1.35
   NAD + (S)-3-Hydroxyhexadecanoyl-CoA <-> H+ + NADH + 3-Oxopalmitoyl-CoA  (cytosol)
   Genes: BCPNCO_13885

9. Decanoyl-CoA:acetyl-CoA C-acyltransferase, EC 2.3.1.9, 2.3.1.16
   Acetyl-CoA + Decanoyl-CoA <-> CoA + 3-Oxododecanoyl-CoA  (cytosol)
   Genes: BCPNCO_14705 or BCPNCO_19510

10. (S)-3-Hydroxydodecanoyl-CoA:NAD+ oxidoreductase, EC 1.1.1.35
   NAD + (S)-3-Hydroxydodecanoyl-CoA <-> H+ + NADH + 3-Oxododecanoyl-CoA  (cytosol)
   Genes: BCPNCO_13885

11. Hexanoyl-CoA:acetyl-CoA C-acyltransferase, EC 2.3.1.9, 2.3.1.16
   Acetyl-CoA + Hexanoyl-CoA <-> CoA + 3-Oxooctanoyl-CoA  (cytosol)
   Genes: BCPNCO_14705 or BCPNCO_19510

12. (S)-Hydroxyoctanoyl-CoA:NAD+ oxidoreductase, EC 1.1.1.35
   NAD + (S)-Hydroxyoctanoyl-CoA <-> H+ + NADH + 3-Oxooctanoyl-CoA  (cytosol)
   Genes: BCPNCO_13885

13. rxn03796, EC 2.3.1.9, 2.3.1.16
   CoA + Benzoyl acetyl-CoA <-> H+ + Acetyl-CoA + Benzoyl-CoA  (cytosol)
   Genes: BCPNCO_14705 or BCPNCO_19510

14. Acyl-CoA:acetyl-CoA C-acyltransferase, EC 2.3.1.9, 2.3.1.16
   Acetyl-CoA + Acyl-CoA <-> CoA + 3-Oxoacyl-CoA  (cytosol)
   Genes: BCPNCO_14705 or BCPNCO_19510

15. (3S)-3-Hydroxyacyl-CoA:NAD+ oxidoreductase, EC 1.1.1.35
   NAD + (S)-3-Hydroxyacyl-CoA <-> H+ + NADH + 3-Oxoacyl-CoA  (cytosol)
   Genes: BCPNCO_13885

16. Lauroyl-CoA:acetyl-CoA C-acyltransferase, EC 2.3.1.9, 2.3.1.16
   Acetyl-CoA + Lauroyl-CoA <-> CoA + 3-Oxotetradecanoyl-CoA  (cytosol)
   Genes: BCPNCO_14705 or BCPNCO_19510

17. (S)-3-Hydroxytetradecanoyl-CoA:NAD+ oxidoreductase, EC 1.1.1.35
   H+ + NADH + 3-Oxotetradecanoyl-CoA -> NAD + (S)-3-Hydroxytetradecanoyl-CoA  (cytosol)
   Genes: BCPNCO_13885

18. (S)-3-Hydroxytetradecanoyl-CoA hydro-lyase, EC 4.2.1.74
   (S)-3-Hydroxytetradecanoyl-CoA <-> H2O + (2E)-Tetradecenoyl-CoA  (cytosol)
   Genes: BCPNCO_13905

19. rxn07681, EC 2.3.1.9, 2.3.1.16
   Acetyl-CoA + OPC6-CoA <-> CoA + 3-Oxo-OPC8-CoA  (cytosol)
   Genes: BCPNCO_14705 or BCPNCO_19510

20. rxn07680, EC 1.1.1.35
   NAD + 3-Hydroxy-OPC8-CoA <-> H+ + NADH + 3-Oxo-OPC8-CoA  (cytosol)
   Genes: BCPNCO_13885

21. rxn07685, EC 2.3.1.9, 2.3.1.16
   Acetyl-CoA + OPC4-CoA <-> CoA + 3-Oxo-OPC6-CoA  (cytosol)
   Genes: BCPNCO_14705 or BCPNCO_19510

22. rxn07684, EC 1.1.1.35
   NAD + 3-Hydroxy-OPC6-CoA <-> H+ + NADH + 3-Oxo-OPC6-CoA  (cytosol)
   Genes: BCPNCO_13885

23. rxn07689, EC 2.3.1.9, 2.3.1.16
   Acetyl-CoA + (+)-7-Isojasmonic acid CoA <-> CoA + 3-Oxo-OPC4-CoA  (cytosol)
   Genes: BCPNCO_14705 or BCPNCO_19510

24. rxn07688, EC 1.1.1.35
   NAD + 3-Hydroxy-OPC4-CoA <-> H+ + NADH + 3-Oxo-OPC4-CoA  (cytosol)
   Genes: BCPNCO_13885

25. rxn07727, EC 2.3.1.9, 2.3.1.16
   Acetyl-CoA + (4Z,7Z,10Z,13Z,16Z,19Z)-Docosahexaenoyl-CoA <-> CoA + (6Z,9Z,12Z,15Z,18Z,21Z)-3-Oxotetracosahexa-6,9,12,15,18,21-enoyl-CoA  (cytosol)
   Genes: BCPNCO_14705 or BCPNCO_19510

26. rxn07743, EC 2.3.1.9, 2.3.1.16
   Acetyl-CoA + (4Z,7Z,10Z,13Z,16Z)-Docosapentaenoyl-CoA <-> CoA + (6Z,9Z,12Z,15Z,18Z)-3-Oxotetracosapenta-6,9,12,15,18-enoyl-CoA  (cytosol)
   Genes: BCPNCO_14705 or BCPNCO_19510

27. 7-methyl-3-oxo-6-octenoyl-CoA:acetyl-CoA C-acyltransferase, EC 2.3.1.9, 2.3.1.16
   CoA + 7-Methyl-3-oxo-6-octenoyl-CoA <-> Acetyl-CoA + 5-Methylhex-4-enoyl-CoA  (cytosol)
   Genes: BCPNCO_14705 or BCPNCO_19510

28. 3-methylcrotonyl-CoA:acetyl-CoA C-acyltransferase, EC 2.3.1.9, 2.3.1.16
   CoA + 5-Methyl-3-oxo-4-hexenoyl-CoA <-> H+ + Acetyl-CoA + Dimethylacryloyl-CoA  (cytosol)
   Genes: BCPNCO_14705 or BCPNCO_19510

29. 3-Hydroxyisopentyl-CoA hydro-lyase, EC 4.2.1.17
   3-Hydroxyisovaleryl-CoA <-> H2O + H+ + Dimethylacryloyl-CoA  (cytosol)
   Genes: BCPNCO_13905

30. (S)-3-Hydroxybutanoyl-CoA:NAD+ oxidoreductase, EC 1.1.1.35
   NAD + (S)-3-Hydroxybutyryl-CoA <-> H+ + NADH + Acetoacetyl-CoA  (cytosol)
   Genes: BCPNCO_13885

31. 3-Hydroxypropionyl-CoA hydro-lyase, EC 4.2.1.116
   3-Hydroxypropanoyl-CoA <-> H2O + Acrylyl-CoA  (cytosol)
   Genes: BCPNCO_13905

32. (S)-3-Hydroxydodecanoyl-CoA hydro-lyase, EC 4.2.1.74
   (S)-3-Hydroxydodecanoyl-CoA <-> H2O + (2E)-Dodecenoyl-CoA  (cytosol)
   Genes: BCPNCO_13905

33. (2S,3S)-3-Hydroxy-2-methylbutanoyl-CoA hydro-liase, EC 4.2.1.17
   2-methyl-3-hydroxy-butyryl-CoA <-> H2O + Tiglyl-CoA  (cytosol)
   Genes: BCPNCO_13905

34. Enoyl-CoA-hydratase-1, EC 4.2.1.17
   H2O + H+ + Tiglyl-CoA <-> 3-Hydroxy-2-methyl-butyryl-CoA  (cytosol)
   Genes: BCPNCO_13905

35. (S)-3-Hydroxyisobutyryl-CoA hydro-lyase, EC 4.2.1.17
   H2O + Methacrylyl-CoA <-> (S)-3-Hydroxyisobutyryl-CoA  (cytosol)
   Genes: BCPNCO_13905

36. (S)-3-Hydroxyhexadecanoyl-CoA hydro-lyase, EC 4.2.1.74
   (S)-3-Hydroxyhexadecanoyl-CoA <-> H2O + (2E)-Hexadecenoyl-CoA  (cytosol)
   Genes: BCPNCO_13905

37. (S)-Hydroxydecanoyl-CoA hydro-lyase, EC 4.2.1.74
   (S)-Hydroxydecanoyl-CoA <-> H2O + (2E)-Decenoyl-CoA  (cytosol)
   Genes: BCPNCO_13905

38. (S)-Hydroxyoctanoyl-CoA hydro-lyase, EC 4.2.1.74
   (S)-Hydroxyoctanoyl-CoA <-> H2O + (2E)-Octenoyl-CoA  (cytosol)
   Genes: BCPNCO_13905

39. (S)-Hydroxyhexanoyl-CoA hydro-lyase, EC 4.2.1.74
   (S)-Hydroxyhexanoyl-CoA <-> H2O + (2E)-Hexenoyl-CoA  (cytosol)
   Genes: BCPNCO_13905

40. 3alpha,7alpha,24-trihydroxy-5beta-cholestanoyl-CoA:NAD+ oxidoreductase, EC 1.1.1.35
   NAD + 3alpha,7alpha,24-Trihydroxy-5beta-cholestanoyl-CoA <-> H+ + NADH + 3alpha,7alpha-Dihydroxy-5beta-24-oxocholestanoyl-CoA  (cytosol)
   Genes: BCPNCO_13885

41. acetyl-CoA C-acyltransferase, putative / 3-ketoacyl-CoA thiolase, putative, EC 2.3.1.9, 2.3.1.16
   CoA + 3alpha,7alpha-Dihydroxy-5beta-24-oxocholestanoyl-CoA -> Propionyl-CoA + Chenodeoxyglycocholoyl-CoA  (cytosol)
   Genes: BCPNCO_14705 or BCPNCO_19510

42. 3alpha,7alpha,12alpha,24-tetrahydroxy-5beta-cholestanoyl-CoA:NAD+ oxidoreductase, EC 1.1.1.35
   NAD + 3alpha,7alpha,12alpha,24-Tetrahydroxy-5beta-cholestanoyl-CoA <-> H+ + NADH + 3alpha,7alpha,12alpha-Trihydroxy-5beta-24-oxocholestanoyl-CoA  (cytosol)
   Genes: BCPNCO_13885

43. 3alpha,7alpha,12alpha,24-tetrahydroxy-5beta-cholestanoyl-CoA:NAD+ oxidoreductase, EC 1.1.1.35
   NAD + (24R,25R)-3alpha,7alpha,12alpha,24-Tetrahydroxy-5beta-cholestan-26- oyl-CoA <-> H+ + NADH + 3alpha,7alpha,12alpha-Trihydroxy-5beta-24-oxocholestanoyl-CoA  (cytosol)
   Genes: BCPNCO_13885

44. (3S)-3-Hydroxyacyl-CoA:NAD+ oxidoreductase, EC 1.1.1.35
   NAD + (Hydroxymethylphenyl)succinyl-CoA <-> H+ + NADH + Benzoylsuccinyl-CoA  (cytosol)
   Genes: BCPNCO_13885

45. cis-2-Methyl-5-isopropylhexa-2,5-dienoyl-CoA hydro-lyase, EC 4.2.1.17
   H2O + cis-2-Methyl-5-isopropylhexa-2,5-dienoyl-CoA <-> 3-Hydroxy-2,6-dimethyl-5-methylene-heptanoyl-CoA  (cytosol)
   Genes: BCPNCO_13905

46. trans-2-Methyl-5-isopropylhexa-2,5-dienoyl-CoA hydro-lyase, EC 4.2.1.17
   H2O + trans-2-Methyl-5-isopropylhexa-2,5-dienoyl-CoA <-> 3-Hydroxy-2,6-dimethyl-5-methylene-heptanoyl-CoA  (cytosol)
   Genes: BCPNCO_13905

47. (S)-3-hydroxyacyl-CoA:NAD+ oxidoreductase, EC 1.1.1.35
   H+ + NADH + 3-Oxoadipyl-CoA -> NAD + (3S)-3-Hydroxyadipyl-CoA  (cytosol)
   Genes: BCPNCO_13885

48. (3S)-3-hydroxyacyl-CoA hydro-lyase, EC 4.2.1.17
   H2O + 5-Carboxy-2-pentenoyl-CoA <-> H+ + (3S)-3-Hydroxyadipyl-CoA  (cytosol)
   Genes: BCPNCO_13905

49. (3S)-3-Hydroxyacyl-CoA hydro-lyase, EC 4.2.1.74
   (S)-3-Hydroxyacyl-CoA <-> H2O + trans-2-Enoyl-CoA  (cytosol)
   Genes: BCPNCO_13905

50. (3R)-3-Hydroxyacyl-CoA hydro-lyase, EC 4.2.1.17
   (R)-3-Hydroxyacyl-CoA <-> H2O + cis-2,3-Dehydroacyl-CoA  (cytosol)
   Genes: BCPNCO_13905

51. rxn07679, EC 4.2.1.74
   3-Hydroxy-OPC8-CoA <-> H2O + trans-2-Enoyl-OPC8-CoA  (cytosol)
   Genes: BCPNCO_13905

52. rxn07683, EC 4.2.1.74
   3-Hydroxy-OPC6-CoA <-> H2O + trans-2-Enoyl-OPC6-CoA  (cytosol)
   Genes: BCPNCO_13905

53. rxn07687, EC 4.2.1.74
   3-Hydroxy-OPC4-CoA <-> H2O + trans-2-Enoyl-OPC4-CoA  (cytosol)
   Genes: BCPNCO_13905

54. 3-hydroxy-5-methylhex-4-enoyl-CoA hydro-lyase, EC 4.2.1.17
   H2O + (2E)-5-Methylhexa-2,4-dienoyl-CoA <-> 3-Hydroxy-5-methylhex-4-enoyl-CoA  (cytosol)
   Genes: BCPNCO_13905

55. 3-hydroxy-5-methylhex-4-enoyl-CoA:NAD+ oxidoreductase, EC 1.1.1.35
   NAD + 3-Hydroxy-5-methylhex-4-enoyl-CoA <-> H+ + NADH + 5-Methyl-3-oxo-4-hexenoyl-CoA  (cytosol)
   Genes: BCPNCO_13885

56. 3-hydroxyacyl-CoA dehydratase (3-hydroxyoctadecanoyl-CoA), EC 4.2.1.17
   (S)-3-Hydroxyoctadecanoyl-CoA <-> H2O + (2E)-Octadecenoyl-CoA  (cytosol)
   Genes: BCPNCO_13905

57. 3-hydroxyacyl-CoA dehydrogenase (3-oxooctadecanoyl-CoA), EC 1.1.1.35
   NAD + (S)-3-Hydroxyoctadecanoyl-CoA -> H+ + NADH + 3-Oxostearoyl-CoA  (cytosol)
   Genes: BCPNCO_13885

58. 3-ketoacyl-CoA thiolase, EC 2.3.1.9, 2.3.1.16
   CoA + 3-Oxostearoyl-CoA -> H+ + Acetyl-CoA + Palmitoyl-CoA  (cytosol)
   Genes: BCPNCO_14705 or BCPNCO_19510

59. Enoyl-CoA hydratase, EC 4.2.1.17
   H2O + H+ + Methacrylyl-CoA <-> 3-Hydroxyisobutyryl-CoA  (cytosol)
   Genes: BCPNCO_13905

60. 3-Hydroxy-2-methylpropanoate:NAD+ oxidoreductase, EC 1.1.1.35
   NAD + (2R)-3-hydroxy-2-methylpropanoate <-> H+ + NADH + (2S)-2-methyl-3-oxopropanoate  (cytosol)
   Genes: BCPNCO_13885 or BCPNCO_17085